Selenocompound metabolism in Delftia acidovorans (strain DSM 14801 / SPH-1)
Subsystem of Path2Models BMID000000141822, a genome-scale metabolic model of Delftia acidovorans (strain DSM 14801 / SPH-1). It holds 11 reactions and 23 genes.
The model assigns no subsystems; reactions are grouped by the KEGG pathway of their KEGG reaction, so a group may be only a fragment of its pathway. Arrows are two-way because the pipeline did not curate directions.

1. Hydrogen selenide:NADP+ oxidoreductase (MNXR15372_i), EC 1.8.1.2, 1.8.1.9
   2 H(+) + 3 H2O + 3 NADP(+) + hydrogen selenide <-> 5 H(+) + selenous acid + 3 NADPH  (intracellular)
   Genes: DACI_RS23445 [Daci_4658] or trxB [Daci_5364]
   KEGG R03596

2. R09367 (MNXR61124_i)
   H(+) + selenous acid + 4 glutathione <-> glutathione disulfide(2-) + 3 H2O + selenodiglutathione(2-)  (intracellular)
   KEGG R09367

3. ATP:selenide, water phosphotransferase (MNXR4805_i), EC 2.7.9.3
   H2O + ATP + hydrogen selenide <-> H(+) + selenophosphate + AMP + phosphate  (intracellular)
   Genes: Daci_3481 or MetaCyc_GHK3_3530_MONOMER
   KEGG R03595

4. selenophosphate:L-seryl-tRNASec selenium transferase (MNXR55909_i), EC 2.9.1.1
   H(+) + phosphate + L-selenocysteinyl-tRNA(Sec) <-> selenophosphate + L-seryl-tRNA(Sec)  (intracellular)
   Genes: selA [Daci_3486] or MetaCyc_GHK3_3535_MONOMER
   KEGG R08219

5. L-selenocysteine selenide-lyase (L-alanine-forming) (MNXR57189_i), EC 4.4.1.16
   H(+) + L-alanine zwitterion + an oxidized electron acceptor + hydrogen selenide <-> AH2 + L-selenocysteine zwitterion  (intracellular)
   Genes: DACI_RS29280 [Daci_5792] or MetaCyc_GHK3_5876_MONOMER
   KEGG R03599

6. ATP:selenate adenylyltransferase (MNXR55908_i), EC 2.7.7.4
   2 H(+) + selenic acid + ATP <-> 2 H(+) + diphosphate(3-) + adenosine 5'-phosphoselenate  (intracellular)
   Genes: cysD [Daci_4655] or cysN [Daci_4656] or MetaCyc_GHK3_390_MONOMER or MetaCyc_GHK3_508_MONOMER or MetaCyc_GHK3_4709_MONOMER or MetaCyc_GHK3_4710_MONOMER
   KEGG R04929

7. Selenomethionine:tRNAMet ligase (AMP-forming) (MNXR59708_i), EC 6.1.1.10
   diphosphate(3-) + AMP + Sem-tRNA(Met) <-> L-selenomethionine + ATP + tRNA(Met)  (intracellular)
   Genes: metG [Daci_1843]
   KEGG R04773

8. 5-methyltetrahydropteroyltri-L-glutamate:L-selenohomocysteine Se-methyltransferase (MNXR61122_i), EC 2.1.1.13, 2.1.1.14
   5 H(+) + L-selenomethionine + tetrahydropteroyltri-L-glutamate(4-) <-> 5 H(+) + selenohomocysteine + 5-methyltetrahydropteroyltri-L-glutamate(4-)  (intracellular)
   Genes: DACI_RS00840 [Daci_0169] or metH [Daci_0232] or DACI_RS12760 [Daci_2550] or MetaCyc_GHK3_2583_MONOMER
   KEGG R09365

9. Selenocystathionine L-homocysteine-lyase (deaminating) (MNXR15847_i), EC 4.4.1.8
   2 H(+) + NH4(+) + pyruvate + selenohomocysteine <-> 2 H(+) + L-selenocystathionine + H2O  (intracellular)
   Genes: metC [Daci_0278] or DACI_RS20260 [Daci_4038] or metC [Daci_5774] or MetaCyc_GHK3_278_MONOMER or MetaCyc_GHK3_5858_MONOMER
   KEGG R04941

10. Se-methyl-L-selenocysteine methaneselenol-lyase (deaminating; pyruvate-forming) (MNXR61123_i), EC 4.4.1.16
   H2O + Se-methyl-L-selenocysteine zwitterion <-> NH4(+) + pyruvate + methylselenol  (intracellular)
   Genes: DACI_RS29280 [Daci_5792]
   KEGG R09366

11. methaneselenol:NADP+ oxidoreductase (MNXR61128_i), EC 1.8.1.9
   2 H2O + 2 NADP(+) + methylselenol <-> 2 H(+) + Methylselenic acid + 2 NADPH  (intracellular)
   Genes: DACI_RS23445 [Daci_4658] or trxB [Daci_5364]
   KEGG R09372